Fatty acid elongation in Saccharomyces cerevisiae S288C
Subsystem of cerevisiaeMod2 (notblank/Sacaromises-B-and-C), a genome-scale metabolic model of Saccharomyces cerevisiae S288C. It holds 6 reactions and 4 genes.
The model file names no subsystems; reactions are grouped by the subsystem or pathway that their identifiers have in BiGG, VMH, KEGG or MetaCyc, so a group may be only a fragment of its pathway.

1. Fatty acyl CoA synthase  n C80CoA   lumped reaction, EC 2.3.1.86
   Acetyl-CoA + 9 H+ + 3 Malonyl CoA + 6 NADPH → 3 CO2 + 3 CoA + 3 H2O + 6 NADP+ + Octanoyl-CoA (n-C8:0CoA)  (cytosol)
   Genes: ACB1 [YGR037C] and ACC1 [YNR016C] and (FAS1 [YKL182W] and FAS2 [YPL231W])

2. Fatty acyl CoA synthase  n C100CoA, EC 2.3.1.86
   3 H+ + Malonyl CoA + 2 NADPH + Octanoyl-CoA (n-C8:0CoA) → CO2 + CoA + Decanoyl-CoA (n-C10:0CoA) + H2O + 2 NADP+  (cytosol)
   Genes: ACB1 [YGR037C] and ACC1 [YNR016C] and (FAS1 [YKL182W] and FAS2 [YPL231W])

3. Fatty acyl CoA synthase  n C120CoA, EC 2.3.1.86
   Decanoyl-CoA (n-C10:0CoA) + 3 H+ + Malonyl CoA + 2 NADPH → CO2 + CoA + Dodecanoyl-CoA (n-C12:0CoA) + H2O + 2 NADP+  (cytosol)
   Genes: ACB1 [YGR037C] and ACC1 [YNR016C] and (FAS1 [YKL182W] and FAS2 [YPL231W])

4. Fatty acyl CoA synthase  n C140CoA, EC 2.3.1.86
   Dodecanoyl-CoA (n-C12:0CoA) + 3 H+ + Malonyl CoA + 2 NADPH → CO2 + CoA + H2O + 2 NADP+ + Tetradecanoyl-CoA (n-C14:0CoA)  (cytosol)
   Genes: ACB1 [YGR037C] and ACC1 [YNR016C] and (FAS1 [YKL182W] and FAS2 [YPL231W])

5. Fatty acyl CoA synthase  n C160CoA, EC 2.3.1.86
   3 H+ + Malonyl CoA + 2 NADPH + Tetradecanoyl-CoA (n-C14:0CoA) → CO2 + CoA + H2O + 2 NADP+ + Palmitoyl-CoA (n-C16:0CoA)  (cytosol)
   Genes: ACB1 [YGR037C] and ACC1 [YNR016C] and (FAS1 [YKL182W] and FAS2 [YPL231W])

6. Fatty acyl CoA synthase  n C180CoA, EC 2.3.1.86
   3 H+ + Malonyl CoA + 2 NADPH + Palmitoyl-CoA (n-C16:0CoA) → CO2 + CoA + H2O + 2 NADP+ + Stearoyl-CoA (n-C18:0CoA)  (cytosol)
   Genes: ACB1 [YGR037C] and ACC1 [YNR016C] and (FAS1 [YKL182W] and FAS2 [YPL231W])

Genes: ACB1, ACC1, FAS1, FAS2